One subsystem of AGORA2 Aeromonas veronii AER397, a genome-scale metabolic model of Aeromonas veronii AER397, version 2.01: 3 reactions and 10 genes.

1. Superoxide Dismutase, EC 1.15.1.1
   2 proton + 2 superoxide → Hydrogen peroxide + O2  (cytosol)
   Genes: HMPREF1169_RS16190 or HMPREF1169_RS12805

2. hydrogen peroxide reductase (thioredoxin), EC 1.11.1.7
   Hydrogen peroxide + Reduced thioredoxin → 2 Water + Oxidized thioredoxin  (cytosol)
   Genes: HMPREF1169_RS18890 or HMPREF1169_RS10950 or WP_005353298.1 or HMPREF1169_RS10195 or WP_005352926.1

3. Hydrogen-Peroxide:Hydrogen-Peroxide Oxidoreductase Ec:1.11.1.6
   2 Hydrogen peroxide → 2 Water + O2  (cytosol)
   Genes: (WP_005355226.1 or HMPREF1169_RS17300 or HMPREF1169_RS17350) or (HMPREF1169_RS17350 or HMPREF1169_RS17300 or WP_005355226.1)

Genes: HMPREF1169_RS16190, HMPREF1169_RS12805, HMPREF1169_RS18890, HMPREF1169_RS10950, WP_005353298.1, HMPREF1169_RS10195, WP_005352926.1, WP_005355226.1, HMPREF1169_RS17300, HMPREF1169_RS17350

Subsystem: ROS detoxification